Pyruvate metabolism in Ehrlichia chaffeensis str. Saint Vincent
Subsystem of 1249655.3 (emmamglass/PATHGENN), a genome-scale metabolic model of Ehrlichia chaffeensis str. Saint Vincent. It holds 3 reactions and 3 genes.
The model file names no subsystems; reactions are grouped by the subsystem or pathway that their identifiers have in BiGG, VMH, KEGG or MetaCyc, so a group may be only a fragment of its pathway.
The model names genes by KEGG entries, such as ech:ECH_0175. These are probably homologs, not this organism's own genes.

1. Glyoxalase Ii (rxn33079_c), EC 3.1.2.6
   (R)-S-Lactoylglutathione + H2O <=> D-Lactate + GSH + H+  (cytosol)
   Genes: haxi:HAALTHF_35130n

2. Malate Dehydrogenase (Oxaloacetate Decarboxylating) (Nadp+) (rxn27983_c), EC 1.1.1.40
   NADP + L-Malate <=> NADPH + CO2 + Pyruvate  (cytosol)
   Genes: ech:ECH_0175

3. Ppdk (rxn20655_c), EC 2.7.9.1
   Pyruvate + ATP + Phosphate => Phosphoenolpyruvate + PPi + AMP + 2 H+  (cytosol)
   Genes: ech:ECH_0330